Model Exported from COBRA Toolbox (hongzhonglu/yeast_GEM_multi_omics_analysis): Pantothenate and coa biosynthesis
Organism: Saccharomyces cerevisiae S288C
9 reactions and 10 genes.

1. 2-dehydropantoate 2-reductase
   2-dehydropantoate + H+ + NADPH -> (R)-pantoate + NADP(+)  (cytoplasm)
   Genes: PAN5

2. pantothenate synthase
   (R)-pantoate + ATP + beta-alanine -> (R)-pantothenate + AMP + diphosphate + H+  (cytoplasm)
   Genes: PAN6

3. pantothenate kinase
   (R)-pantothenate + ATP -> (R)-4'-phosphopantothenic acid + ADP + H+  (cytoplasm)
   Genes: CAB1

4. phosphopantothenate-cysteine ligase
   (R)-4'-phosphopantothenic acid + CTP + L-cysteine -> CMP + diphosphate + H+ + N-[(R)-4-phosphonopantothenoyl]-L-cysteine  (cytoplasm)
   Genes: CAB2

5. phosphopantothenoylcysteine decarboxylase
   H+ + N-[(R)-4-phosphonopantothenoyl]-L-cysteine -> carbon dioxide + pantetheine 4'-phosphate  (cytoplasm)
   Genes: CAB3 and SIS2 and VHS3

6. pantetheine-phosphate adenylyltransferase
   ATP + H+ + pantetheine 4'-phosphate -> 3'-dephospho-CoA + diphosphate  (cytoplasm)
   Genes: CAB4

7. dephospho-CoA kinase
   3'-dephospho-CoA + ATP -> ADP + coenzyme A + H+  (cytoplasm)
   Genes: CAB5

8. 3-methyl-2-oxobutanoate hydroxymethyltransferase
   3-methyl-2-oxobutanoate + 5,10-methylenetetrahydrofolate + H2O -> 2-dehydropantoate + THF  (cytoplasm)
   Genes: ECM31

9. panthetheine-phosphate adenylyltransferase
   ATP + H+ + pantetheine 4'-phosphate -> 3'-dephospho-CoA + diphosphate  (cytoplasm)

Genes: PAN5, ECM31, CAB4, CAB1, PAN6, CAB2, CAB3, SIS2, VHS3, CAB5